Biosynthesis of secondary metabolites - Mycobacterium tuberculosis UT205 (part 3 of 3)
KEGG pathway mtd01110
Organism: Mycobacterium tuberculosis UT205 (Prokaryotes > Bacteria > Actinomycetota > Mycobacterium)
The steps and any description are KEGG's general ones. This genome's genes are matched to them by orthology.

Further reactions:
- sn-Glycerol 3-phosphate <=> 1-Acyl-sn-glycerol 3-phosphate. sn-Glycerol 3-phosphate + Acyl-CoA <=> 1-Acyl-sn-glycerol 3-phosphate + CoA (R00851, EC 2.3.1.15). Catalysed by glycerol-3-phosphate O-acyltransferase: plsB1 (UDA_1551), plsB2 (UDA_2482c).
- D-Ribulose 5-phosphate <=> D-Xylulose 5-phosphate (R01529, EC 5.1.3.1). Catalysed by ribulose-phosphate 3-epimerase: rpe (UDA_1408).
- 2-Polyprenyl-6-methoxy-1,4-benzoquinone <=> 2-Polyprenyl-3-methyl-6-methoxy-1,4-benzoquinone. 2-Polyprenyl-6-methoxy-1,4-benzoquinone + S-Adenosyl-L-methionine <=> 2-Polyprenyl-3-methyl-6-methoxy-1,4-benzoquinone + S-Adenosyl-L-homocysteine (R08774). Catalysed by demethylmenaquinone methyltransferase / 2-methoxy-6-polyprenyl-1,4-benzoquinol methylase: menH.
- D-Fructose 6-phosphate <=> D-Fructose 1,6-bisphosphate. ATP + D-Fructose 6-phosphate <=> ADP + D-Fructose 1,6-bisphosphate (R00756, EC 2.7.1.11). Catalysed by 6-phosphofructokinase 2: pfkB (UDA_2029c); ATP-dependent phosphofructokinase / diphosphate-dependent phosphofructokinase: pfkA (UDA_3010c).
- D-Fructose 1,6-bisphosphate <=> Glycerone phosphate + D-Glyceraldehyde 3-phosphate (R01068, EC 4.1.2.13). Catalysed by fructose-bisphosphate aldolase, class II: fba (UDA_0363c).
- D-Glyceraldehyde 3-phosphate <=> Glycerone phosphate (R01015, EC 5.3.1.1). Catalysed by triosephosphate isomerase (TIM): tpi (UDA_1438).
- D-Glyceraldehyde 3-phosphate <=> 3-Phospho-D-glyceroyl phosphate. D-Glyceraldehyde 3-phosphate + Orthophosphate + NAD+ <=> 3-Phospho-D-glyceroyl phosphate + NADH + H+ (R01061, EC 1.2.1.12). Catalysed by glyceraldehyde 3-phosphate dehydrogenase (phosphorylating): gap (UDA_1436).
- D-Glyceraldehyde 3-phosphate + D-Fructose 6-phosphate <=> D-Erythrose 4-phosphate + D-Xylulose 5-phosphate. D-Fructose 6-phosphate + D-Glyceraldehyde 3-phosphate <=> D-Erythrose 4-phosphate + D-Xylulose 5-phosphate (R01067, EC 2.2.1.1). Catalysed by transketolase: tkt (UDA_1449c).
- D-Glyceraldehyde 3-phosphate + Sedoheptulose 7-phosphate <=> D-Xylulose 5-phosphate + D-Ribose 5-phosphate. Sedoheptulose 7-phosphate + D-Glyceraldehyde 3-phosphate <=> D-Ribose 5-phosphate + D-Xylulose 5-phosphate (R01641, EC 2.2.1.1). Catalysed by transketolase: tkt.
- D-Ribose 5-phosphate <=> 5-Phospho-alpha-D-ribose 1-diphosphate. ATP + D-Ribose 5-phosphate <=> AMP + 5-Phospho-alpha-D-ribose 1-diphosphate (R01049, EC 2.7.6.1). Catalysed by ribose-phosphate pyrophosphokinase: prsA (UDA_1017c).
- D-Ribose 5-phosphate <=> D-Ribulose 5-phosphate (R01056, EC 5.3.1.6). Catalysed by ribose 5-phosphate isomerase B: UDA_2465c.
- D-Glyceraldehyde 3-phosphate + Sedoheptulose 7-phosphate <=> D-Erythrose 4-phosphate + D-Fructose 6-phosphate. Sedoheptulose 7-phosphate + D-Glyceraldehyde 3-phosphate <=> D-Erythrose 4-phosphate + D-Fructose 6-phosphate (R08575, EC 2.2.1.2). Catalysed by transaldolase: tal (UDA_1448c).
- D-Fructose 6-phosphate <=> D-Fructose 1,6-bisphosphate. D-Fructose 1,6-bisphosphate + H2O <=> D-Fructose 6-phosphate + Orthophosphate (R00762, EC 3.1.3.11). Catalysed by fructose-1,6-bisphosphatase II: UDA_1099c.
- D-Fructose 6-phosphate <=> D-Fructose 1,6-bisphosphate. Diphosphate + D-Fructose 6-phosphate <=> Orthophosphate + D-Fructose 1,6-bisphosphate (R00764, EC 2.7.1.90). Catalysed by ATP-dependent phosphofructokinase / diphosphate-dependent phosphofructokinase: pfkA.
- 2-Oxoadipate <=> Glutaryl-CoA. 2-Oxoadipate + CoA + NAD+ <=> Glutaryl-CoA + CO2 + NADH + H+ (R01933, EC 1.2.1.-). Catalysed by dihydrolipoyl dehydrogenase: lpd.
- Glutaryl-CoA <=> Crotonoyl-CoA. Glutaryl-CoA + Electron-transferring flavoprotein <=> Crotonoyl-CoA + Reduced electron-transferring flavoprotein + CO2 (R02488, EC 1.3.8.6). Catalysed by glutaryl-CoA dehydrogenase: fadE7 (UDA_0400c).
- Cephalosporin C <=> (7R)-7-(5-Carboxy-5-oxopentanoyl)aminocephalosporinate. Cephalosporin C + H2O + Oxygen <=> (7R)-7-(5-Carboxy-5-oxopentanoyl)aminocephalosporinate + Ammonia + Hydrogen peroxide (R07400, EC 1.4.3.3). Catalysed by D-amino-acid oxidase: aao (UDA_1905c).
- Indole <=> L-Tryptophan. L-Serine + Indole <=> L-Tryptophan + H2O (R00674, EC 4.2.1.20). Catalysed by tryptophan synthase alpha chain: trpA; tryptophan synthase beta chain: trpB.
- L-Arginine <=> L-Citrulline. L-Arginine + H2O <=> L-Citrulline + Ammonia (R00552, EC 3.5.3.6). Catalysed by arginine deiminase: arcA (UDA_1001).
- Propanoyl-CoA <=> (S)-Methylmalonyl-CoA. ATP + Propanoyl-CoA + HCO3- <=> ADP + Orthophosphate + (S)-Methylmalonyl-CoA (R01859, EC 6.4.1.3). Catalysed by acetyl-CoA/propionyl-CoA/long-chain acyl-CoA carboxylase, biotin carboxylase, biotin carboxyl carrier protein: accA3; acetyl-CoA/propionyl-CoA carboxylase carboxyl transferase subunit: accD6; propionyl-CoA/long-chain acyl-CoA carboxylase carboxyl transferase subunit: accD5 (UDA_3280); acyl-CoA carboxylase epsilon subunit: UDA_3281.
- Prephenate <=> 3-(4-Hydroxyphenyl)pyruvate. Prephenate + NAD+ <=> 3-(4-Hydroxyphenyl)pyruvate + CO2 + NADH + H+ (R01728, EC 1.3.1.12). Catalysed by prephenate dehydrogenase: tyrA (UDA_3754).
- Isocitrate <=> Oxalosuccinate. Isocitrate + NADP+ <=> Oxalosuccinate + NADPH + H+ (R01899, EC 1.1.1.42). Catalysed by isocitrate dehydrogenase: icd2 (UDA_0066c), icd1 (UDA_3339c).
- Oxalosuccinate <=> 2-Oxoglutarate. Oxalosuccinate <=> 2-Oxoglutarate + CO2 (R00268, EC 1.1.1.42). Catalysed by isocitrate dehydrogenase: icd2, icd1.
- (S)-Malate <=> Oxaloacetate. (S)-Malate + Quinone <=> Oxaloacetate + Hydroquinone (R00361, EC 1.1.5.4). Catalysed by malate dehydrogenase (quinone): mqo (UDA_2852c).
- (S)-Malate <=> Fumarate. (S)-Malate <=> Fumarate + H2O (R01082, EC 4.2.1.2). Catalysed by fumarate hydratase, class II: fum (UDA_1098c).
- D-Glucose 1-phosphate <=> alpha-D-Glucose 6-phosphate (R00959, EC 5.4.2.2). Catalysed by phosphoglucomutase: pgmA (UDA_3068c).
- alpha-D-Glucose 6-phosphate <=> beta-D-Glucose 6-phosphate (R02739, EC 5.3.1.9). Catalysed by glucose-6-phosphate isomerase: pgi (UDA_0946c).
- beta-D-Glucose 6-phosphate <=> D-Glucono-1,5-lactone 6-phosphate. beta-D-Glucose 6-phosphate + NADP+ <=> D-Glucono-1,5-lactone 6-phosphate + NADPH + H+ (R02736, EC 1.1.1.363, 1.1.1.49). Catalysed by glucose-6-phosphate 1-dehydrogenase: zwf1 (UDA_1121), zwf2 (UDA_1447c).
- D-Glucono-1,5-lactone 6-phosphate <=> 6-Phospho-D-gluconate. D-Glucono-1,5-lactone 6-phosphate + H2O <=> 6-Phospho-D-gluconate (R02035, EC 3.1.1.31). Catalysed by 6-phosphogluconolactonase: devB (UDA_1445c).
- 6-Phospho-D-gluconate <=> D-Ribulose 5-phosphate. 6-Phospho-D-gluconate + NADP+ <=> D-Ribulose 5-phosphate + CO2 + NADPH + H+ (R01528, EC 1.1.1.44). Catalysed by 6-phosphogluconate dehydrogenase: gnd2 (UDA_1122), gnd1 (UDA_1844c).
- 6-Phospho-D-gluconate <=> D-Ribulose 5-phosphate. 6-Phospho-D-gluconate + NAD+ <=> D-Ribulose 5-phosphate + CO2 + NADH + H+ (R10221, EC 1.1.1.343). Catalysed by 6-phosphogluconate dehydrogenase: gnd2, gnd1.
- beta-D-Glucose 6-phosphate <=> D-Glucono-1,5-lactone 6-phosphate. beta-D-Glucose 6-phosphate + NAD+ <=> D-Glucono-1,5-lactone 6-phosphate + NADH + H+ (R10907, EC 1.1.1.363). Catalysed by glucose-6-phosphate 1-dehydrogenase: zwf1, zwf2.
- alpha-D-Glucose 6-phosphate <=> beta-D-Fructose 6-phosphate (R02740, EC 5.3.1.9). Catalysed by glucose-6-phosphate isomerase: pgi.
- alpha-D-Glucose 6-phosphate <=> D-Fructose 6-phosphate (R13199, EC 5.3.1.9). Catalysed by glucose-6-phosphate isomerase: pgi.
- D-Glucose 1-phosphate <=> D-Glucose 6-phosphate (R08639, EC 5.4.2.2). Catalysed by phosphoglucomutase: pgmA.
- D-Glucose 6-phosphate <=> D-Glucose. ATP + D-Glucose <=> ADP + D-Glucose 6-phosphate (R00299, EC 2.7.1.2). Catalysed by glucokinase: UDA_0650.
- D-Glucose 6-phosphate <=> D-Fructose 6-phosphate (R00771, EC 5.3.1.9). Catalysed by glucose-6-phosphate isomerase: pgi.
- D-Glucose 6-phosphate <=> 1D-myo-Inositol 3-phosphate (R07324, EC 5.5.1.4). Catalysed by myo-inositol-1-phosphate synthase: ino1 (UDA_0046c).
- 1D-myo-Inositol 3-phosphate <=> myo-Inositol. 1D-myo-Inositol 3-phosphate + H2O <=> myo-Inositol + Orthophosphate (R01187, EC 3.1.3.25). Catalysed by myo-inositol-1(or 4)-monophosphatase: impA (UDA_1604), suhB (UDA_2701c).
- Starch <=> D-Glucose 1-phosphate. Starch + Orthophosphate <=> Amylose + D-Glucose 1-phosphate (R02111, EC 2.4.1.1). Catalysed by glycogen phosphorylase: glgP (UDA_1328); 4-alpha-glucanotransferase: malQ (UDA_1781c).
- Starch <=> Maltose + Dextrin. Starch <=> Dextrin + Maltose (R02112, EC 3.2.1.1). Catalysed by maltose alpha-D-glucosyltransferase / alpha-amylase: treS (UDA_0126).
- Maltodextrin <=> Maltose. Maltodextrin + H2O <=> Maltose (R11262, EC 3.2.1.1). Catalysed by maltose alpha-D-glucosyltransferase / alpha-amylase: treS.
- alpha,alpha-Trehalose <=> D-Glucose. alpha,alpha-Trehalose + H2O <=> 2 D-Glucose (R00010, EC 3.2.1.28). Catalysed by alpha,alpha-trehalase: otsB1 (UDA_2006); alpha,alpha-trehalase: UDA_2402.
- L-Homoserine <=> O-Succinyl-L-homoserine. Succinyl-CoA + L-Homoserine <=> CoA + O-Succinyl-L-homoserine (R01777, EC 2.3.1.46). Catalysed by homoserine O-acetyltransferase/O-succinyltransferase: metX (UDA_3341).
- O-Succinyl-L-homoserine <=> Succinate + L-Cystathionine. O-Succinyl-L-homoserine + L-Cysteine <=> L-Cystathionine + Succinate (R03260, EC 2.5.1.48). Catalysed by cystathionine gamma-synthase: metB (UDA_1079).
- Succinate <=> Succinyl-CoA. ATP + Succinate + CoA <=> ADP + Orthophosphate + Succinyl-CoA (R00405, EC 6.2.1.5). Catalysed by succinyl-CoA synthetase alpha subunit: sucD (UDA_0952); succinyl-CoA synthetase beta subunit: sucC (UDA_0951).
- Succinate <=> Fumarate. Quinone + Succinate <=> Hydroquinone + Fumarate (R02164, EC 1.3.5.1). Catalysed by succinate dehydrogenase flavoprotein subunit: UDA_0248c, sdhA (UDA_3318); succinate dehydrogenase iron-sulfur subunit: UDA_0247c, sdhB (UDA_3319); succinate dehydrogenase cytochrome b subunit: sdhC (UDA_3316); succinate dehydrogenase membrane anchor subunit: sdhD (UDA_3317); succinate dehydrogenase flavoprotein subunit: frdA (UDA_1552); succinate dehydrogenase iron-sulfur subunit: frdB (UDA_1553); succinate dehydrogenase subunit C: frdC (UDA_1554); succinate dehydrogenase subunit D: frdD (UDA_1555).
- L-Threonine <=> 2-Oxobutanoate. L-Threonine <=> 2-Oxobutanoate + Ammonia (R00996, EC 4.3.1.19). Catalysed by threonine dehydratase: ilvA.
- beta-Citronellol <=> (R)-(+)-Citronellal. beta-Citronellol + NAD+ <=> (R)-(+)-Citronellal + NADH + H+ (R10125, EC 1.1.1.-). Catalysed by citronellol/citronellal dehydrogenase: UDA_3224.
- Penicillin <=> Penicilloic acid. Penicillin + H2O <=> Penicilloic acid (R06363, EC 3.5.2.6). Catalysed by beta-lactamase class A: blaC (UDA_2068c).
- Fe-coproporphyrin III <=> Coproporphyrin III. Fe-coproporphyrin III + 2 H+ <=> Coproporphyrin III + Fe2+ (R11329, EC 4.99.1.9). Catalysed by protoporphyrin/coproporphyrin ferrochelatase: hemZ.
- Aminofructose 6-phosphate <=> Iminoerythrose 4-phosphate. Aminofructose 6-phosphate + D-Ribose 5-phosphate <=> Iminoerythrose 4-phosphate + Sedoheptulose 7-phosphate (R06590, EC 2.2.1.1). Catalysed by transketolase: tkt.
- AMP <=> ADP. ATP + AMP <=> 2 ADP (R00127, EC 2.7.4.3). Catalysed by adenylate kinase: adk (UDA_0733).
- IMP <=> 1-(5'-Phosphoribosyl)-5-formamido-4-imidazolecarboxamide. IMP + H2O <=> 1-(5'-Phosphoribosyl)-5-formamido-4-imidazolecarboxamide (R01127, EC 3.5.4.10). Catalysed by phosphoribosylaminoimidazolecarboxamide formyltransferase / IMP cyclohydrolase: purH (UDA_0957).
- IMP <=> Xanthosine 5'-phosphate. IMP + NAD+ + H2O <=> Xanthosine 5'-phosphate + NADH + H+ (R01130, EC 1.1.1.205). Catalysed by IMP dehydrogenase: guaB3 (UDA_3410c), guaB2 (UDA_3411c).
- Xanthosine 5'-phosphate <=> Xanthine. Xanthosine 5'-phosphate + Diphosphate <=> Xanthine + 5-Phospho-alpha-D-ribose 1-diphosphate (R02142, EC 2.4.2.8). Catalysed by hypoxanthine phosphoribosyltransferase: hpt (UDA_3624c).
- Xanthosine <=> Xanthine. Xanthosine + H2O <=> Xanthine + D-Ribose (R02143, EC 3.2.2.1). Catalysed by purine nucleosidase: iunH (UDA_3393).
- Xanthosine <=> Xanthine. Xanthosine + Orthophosphate <=> Xanthine + alpha-D-Ribose 1-phosphate (R02297, EC 2.4.2.1). Catalysed by purine-nucleoside phosphorylase: deoD (UDA_3307).
- L-Asparagine <=> L-Aspartate. L-Asparagine + H2O <=> L-Aspartate + Ammonia (R00485, EC 3.5.1.1). Catalysed by L-asparaginase: ansA (UDA_1538c).
- Sulfate <=> Adenylyl sulfate. ATP + Sulfate <=> Diphosphate + Adenylyl sulfate (R00529, EC 2.7.7.4). Catalysed by bifunctional enzyme CysN/CysC: cysN (UDA_1286); sulfate adenylyltransferase subunit 2: cysD (UDA_1285).
- L-Asparagine <=> L-Aspartate. ATP + L-Aspartate + L-Glutamine + H2O <=> AMP + Diphosphate + L-Asparagine + L-Glutamate (R00578, EC 6.3.5.4). Catalysed by asparagine synthase (glutamine-hydrolysing): asnB (UDA_2201).
- Ethanol <=> Acetaldehyde. Ethanol + NADP+ <=> Acetaldehyde + NADPH + H+ (R00746, EC 1.1.1.2). Catalysed by alcohol dehydrogenase (NADP+): adhC (UDA_3045).
- Ethanol <=> Acetaldehyde. Ethanol + NAD+ <=> Acetaldehyde + NADH + H+ (R00754, EC 1.1.1.1). Catalysed by alcohol dehydrogenase: adh (UDA_1530); S-(hydroxymethyl)glutathione dehydrogenase / alcohol dehydrogenase: adhB (UDA_0761c); alcohol dehydrogenase, propanol-preferring: adhA (UDA_1862).
- 5-Phosphoribosylamine <=> 5-Phospho-alpha-D-ribose 1-diphosphate. 5-Phosphoribosylamine + Diphosphate + L-Glutamate <=> L-Glutamine + 5-Phospho-alpha-D-ribose 1-diphosphate + H2O (R01072, EC 2.4.2.14). Catalysed by amidophosphoribosyltransferase: purF (UDA_0808).
- L-Leucine <=> 4-Methyl-2-oxopentanoate. L-Leucine + 2-Oxoglutarate <=> 4-Methyl-2-oxopentanoate + L-Glutamate (R01090, EC 2.6.1.42). Catalysed by branched-chain amino acid aminotransferase: ilvE.
- Butanoyl-CoA <=> Crotonoyl-CoA. Butanoyl-CoA + FAD <=> FADH2 + Crotonoyl-CoA (R01175, EC 1.3.8.7). Catalysed by acyl-CoA dehydrogenase: fadE1 (UDA_0131c), fadE2 (UDA_0154c), fadE4 (UDA_0231), fadE13 (UDA_0975c), fadE23 (UDA_3140).
- beta-D-Glucose <=> beta-D-Glucose 6-phosphate. ATP + beta-D-Glucose <=> ADP + beta-D-Glucose 6-phosphate (R01600, EC 2.7.1.2). Catalysed by glucokinase: UDA_0650.
- beta-D-Glucose <=> beta-D-Glucose 6-phosphate. Polyphosphate + beta-D-Glucose <=> Polyphosphate + beta-D-Glucose 6-phosphate (R02187, EC 2.7.1.63). Catalysed by polyphosphate glucokinase: ppgK (UDA_2702).
- Apo-[acyl-carrier protein] <=> Acyl-carrier protein. CoA + Apo-[acyl-carrier protein] <=> Adenosine 3',5'-bisphosphate + Acyl-carrier protein (R01625, EC 2.7.8.7). Catalysed by holo-[acyl-carrier protein] synthase: acpS (UDA_2523c); enterobactin synthetase component D / holo-[acyl-carrier protein] synthase: UDA_2794c.
- alpha-D-Glucose <=> alpha-D-Glucose 6-phosphate. ATP + alpha-D-Glucose <=> ADP + alpha-D-Glucose 6-phosphate (R01786, EC 2.7.1.2). Catalysed by glucokinase: UDA_0650.
- (S)-3-Hydroxybutanoyl-CoA <=> Acetoacetyl-CoA. (S)-3-Hydroxybutanoyl-CoA + NAD+ <=> Acetoacetyl-CoA + NADH + H+ (R01975, EC 1.1.1.35). Catalysed by 3-hydroxyacyl-CoA dehydrogenase / enoyl-CoA hydratase / 3-hydroxybutyryl-CoA epimerase: fadB (UDA_0860).
- alpha-D-Glucose <=> alpha-D-Glucose 6-phosphate. Polyphosphate + alpha-D-Glucose <=> Polyphosphate + alpha-D-Glucose 6-phosphate (R02189, EC 2.7.1.63). Catalysed by polyphosphate glucokinase: ppgK.
- N-Acetylornithine <=> N-Acetyl-L-glutamate 5-semialdehyde. N-Acetylornithine + 2-Oxoglutarate <=> N-Acetyl-L-glutamate 5-semialdehyde + L-Glutamate (R02283, EC 2.6.1.11). Catalysed by acetylornithine/N-succinyldiaminopimelate aminotransferase: argD (UDA_1655).
- Prunasin <=> Mandelonitrile. Prunasin + H2O <=> Mandelonitrile + D-Glucose (R02558, EC 3.2.1.21). Catalysed by beta-glucosidase: bglS.
- Long-chain acyl-CoA <=> Long-chain alcohol. Long-chain acyl-CoA + 2 NADPH + 2 H+ <=> Long-chain alcohol + 2 NADP+ + CoA (R10104, EC 1.2.1.84). Catalysed by alcohol-forming fatty acyl-CoA reductase: acrA1 (UDA_3391).
- Long-chain alcohol <=> Wax ester. Long-chain acyl-CoA + Long-chain alcohol <=> CoA + Wax ester (R13459, EC 2.3.1.75). Catalysed by wax synthase / diacylglycerol O-acyltransferase: UDA_0221, UDA_0895, UDA_1425, UDA_2285, UDA_2484c, UDA_3087, UDA_3088, UDA_3130c, UDA_3234c, UDA_3371, UDA_3480c, UDA_3734c, UDA_3740c.
- Prunasin <=> Amygdalin. Prunasin + D-Glucose <=> Amygdalin + H2O (R02985, EC 3.2.1.21). Catalysed by beta-glucosidase: bglS.
- (S)-3-Hydroxybutanoyl-CoA <=> Crotonoyl-CoA. (S)-3-Hydroxybutanoyl-CoA <=> Crotonoyl-CoA + H2O (R03026, EC 4.2.1.17). Catalysed by enoyl-CoA hydratase: echA8 (UDA_1070c), echA12 (UDA_1472), echA14 (UDA_2486), echA17 (UDA_3039c); 3-hydroxyacyl-CoA dehydrogenase / enoyl-CoA hydratase / 3-hydroxybutyryl-CoA epimerase: fadB.
- (S)-2-Methylbutanoyl-CoA <=> 2-Methylbut-2-enoyl-CoA. (S)-2-Methylbutanoyl-CoA + Acceptor <=> 2-Methylbut-2-enoyl-CoA + Reduced acceptor (R03172, EC 1.3.8.5, 1.3.8.7). Catalysed by acyl-CoA dehydrogenase: fadE1, fadE2, fadE4, fadE13, fadE23; short-chain 2-methylacyl-CoA dehydrogenase: fadE19 (UDA_2500c).
- Links (S)-2-Methylbutanoyl-CoA and CoA. (S)-2-Methylbutanoyl-CoA + Enzyme N6-(dihydrolipoyl)lysine <=> CoA + [Dihydrolipoyllysine-residue (2-methylpropanoyl)transferase] S-(2-methylbutanoyl)dihydrolipoyllysine (R03174, EC 2.3.1.168). Catalysed by 2-oxoisovalerate dehydrogenase E2 component (dihydrolipoyl transacylase): pdhC (UDA_2495c).
- 5-Phosphoribosylamine <=> 5'-Phosphoribosylglycinamide. ATP + 5-Phosphoribosylamine + Glycine <=> ADP + Orthophosphate + 5'-Phosphoribosylglycinamide (R04144, EC 6.3.4.13). Catalysed by phosphoribosylamine---glycine ligase: purD (UDA_0772).
- 5'-Phosphoribosylglycinamide <=> 5'-Phosphoribosyl-N-formylglycinamide. 10-Formyltetrahydrofolate + 5'-Phosphoribosylglycinamide <=> Tetrahydrofolate + 5'-Phosphoribosyl-N-formylglycinamide (R04325, EC 2.1.2.2). Catalysed by phosphoribosylglycinamide formyltransferase 1: purN (UDA_0956).
- 5'-Phosphoribosyl-N-formylglycinamide <=> 2-(Formamido)-N1-(5'-phosphoribosyl)acetamidine. ATP + 5'-Phosphoribosyl-N-formylglycinamide + L-Glutamine + H2O <=> ADP + Orthophosphate + 2-(Formamido)-N1-(5'-phosphoribosyl)acetamidine + L-Glutamate (R04463, EC 6.3.5.3). Catalysed by phosphoribosylformylglycinamidine synthase subunit PurS: UDA_0787A; phosphoribosylformylglycinamidine synthase subunit PurQ / glutaminase: purQ; phosphoribosylformylglycinamidine synthase subunit PurL: purL (UDA_0803).
- 2-(Formamido)-N1-(5'-phosphoribosyl)acetamidine <=> Aminoimidazole ribotide. ATP + 2-(Formamido)-N1-(5'-phosphoribosyl)acetamidine <=> ADP + Orthophosphate + Aminoimidazole ribotide (R04208, EC 6.3.3.1). Catalysed by phosphoribosylformylglycinamidine cyclo-ligase: purM (UDA_0809).
- Aminoimidazole ribotide <=> 5-Carboxyamino-1-(5-phospho-D-ribosyl)imidazole. ATP + Aminoimidazole ribotide + HCO3- <=> ADP + Orthophosphate + 5-Carboxyamino-1-(5-phospho-D-ribosyl)imidazole (R07404, EC 6.3.4.18). Catalysed by 5-(carboxyamino)imidazole ribonucleotide synthase: purK (UDA_3276c).
- 5-Carboxyamino-1-(5-phospho-D-ribosyl)imidazole <=> 1-(5-Phospho-D-ribosyl)-5-amino-4-imidazolecarboxylate (R07405, EC 5.4.99.18). Catalysed by 5-(carboxyamino)imidazole ribonucleotide mutase: purE (UDA_3275c).
- 1-(5-Phospho-D-ribosyl)-5-amino-4-imidazolecarboxylate <=> 1-(5'-Phosphoribosyl)-5-amino-4-(N-succinocarboxamide)-imidazole. ATP + 1-(5-Phospho-D-ribosyl)-5-amino-4-imidazolecarboxylate + L-Aspartate <=> ADP + Orthophosphate + 1-(5'-Phosphoribosyl)-5-amino-4-(N-succinocarboxamide)-imidazole (R04591, EC 6.3.2.6). Catalysed by phosphoribosylaminoimidazole-succinocarboxamide synthase: purC (UDA_0780).
- 1-(5'-Phosphoribosyl)-5-amino-4-(N-succinocarboxamide)-imidazole <=> 1-(5'-Phosphoribosyl)-5-amino-4-imidazolecarboxamide. 1-(5'-Phosphoribosyl)-5-amino-4-(N-succinocarboxamide)-imidazole <=> Fumarate + 1-(5'-Phosphoribosyl)-5-amino-4-imidazolecarboxamide (R04559, EC 4.3.2.2). Catalysed by adenylosuccinate lyase: purB (UDA_0777).
- 1-(5'-Phosphoribosyl)-5-amino-4-imidazolecarboxamide <=> 1-(5'-Phosphoribosyl)-5-formamido-4-imidazolecarboxamide. 10-Formyltetrahydrofolate + 1-(5'-Phosphoribosyl)-5-amino-4-imidazolecarboxamide <=> Tetrahydrofolate + 1-(5'-Phosphoribosyl)-5-formamido-4-imidazolecarboxamide (R04560, EC 2.1.2.3). Catalysed by phosphoribosylaminoimidazolecarboxamide formyltransferase / IMP cyclohydrolase: purH.
- 5'-Phosphoribosylglycinamide <=> 5'-Phosphoribosyl-N-formylglycinamide. Formate + ATP + 5'-Phosphoribosylglycinamide <=> ADP + Orthophosphate + 5'-Phosphoribosyl-N-formylglycinamide (R06974, EC 6.3.1.21). Catalysed by phosphoribosylglycinamide formyltransferase 2: purT (UDA_0389).
- (2S,3S)-3-Hydroxy-2-methylbutanoyl-CoA <=> 2-Methylacetoacetyl-CoA. (2S,3S)-3-Hydroxy-2-methylbutanoyl-CoA + NAD+ <=> 2-Methylacetoacetyl-CoA + NADH + H+ (R04203, EC 1.1.1.35). Catalysed by 3-hydroxyacyl-CoA dehydrogenase / enoyl-CoA hydratase / 3-hydroxybutyryl-CoA epimerase: fadB.
- (2S,3S)-3-Hydroxy-2-methylbutanoyl-CoA <=> 2-Methylbut-2-enoyl-CoA. (2S,3S)-3-Hydroxy-2-methylbutanoyl-CoA <=> 2-Methylbut-2-enoyl-CoA + H2O (R04204, EC 4.2.1.17). Catalysed by enoyl-CoA hydratase: echA8, echA12, echA14, echA17; 3-hydroxyacyl-CoA dehydrogenase / enoyl-CoA hydratase / 3-hydroxybutyryl-CoA epimerase: fadB.
- 2-Octaprenyl-6-methoxy-1,4-benzoquinone <=> 2-Octaprenyl-3-methyl-6-methoxy-1,4-benzoquinone. 2-Octaprenyl-6-methoxy-1,4-benzoquinone + S-Adenosyl-L-methionine <=> 2-Octaprenyl-3-methyl-6-methoxy-1,4-benzoquinone + S-Adenosyl-L-homocysteine (R04990). Catalysed by demethylmenaquinone methyltransferase / 2-methoxy-6-polyprenyl-1,4-benzoquinol methylase: menH.
- 1,7-Dimethylxanthine <=> 5-Acetylamino-6-formylamino-3-methyluracil (R07940, EC 2.3.1.5). Catalysed by arylamine N-acetyltransferase: nat (UDA_3566c).
- dTDP-6-deoxy-beta-L-talose <=> dTDP-L-rhamnose (R10279, EC 5.1.3.25). Catalysed by dTDP-L-rhamnose 4-epimerase: galE3 (UDA_0536).
- Very-long-chain acyl-CoA <=> Very-long-chain alpha-carboxyacyl-CoA. ATP + Very-long-chain acyl-CoA + HCO3- <=> ADP + Orthophosphate + Very-long-chain alpha-carboxyacyl-CoA (R13256, EC 6.4.1.-). Catalysed by acetyl-CoA/propionyl-CoA/long-chain acyl-CoA carboxylase, biotin carboxylase, biotin carboxyl carrier protein: accA3; long-chain acyl-CoA carboxylase carboxyl transferase subunit: accD4 (UDA_3799c); propionyl-CoA/long-chain acyl-CoA carboxylase carboxyl transferase subunit: accD5; acyl-CoA carboxylase epsilon subunit: UDA_3281.
- Bilirubin <=> Biliverdin. Bilirubin + Oxidised coenzyme F420-(gamma-Glu)n <=> Biliverdin + Reduced coenzyme F420-(gamma-Glu)n (R12481, EC 1.3.98.-). Catalysed by F420H(2)-dependent biliverdin reductase: UDA_2074.
- Links Long-chain (3R)-3-hydroxyacyl-[acyl-carrier protein] and Long-chain trans-2-enoyl-[acyl-carrier protein]. Long-chain (3R)-3-hydroxyacyl-[acyl-carrier protein] <=> Long-chain trans-2-enoyl-[acyl-carrier protein] + H2O (R13260, EC 4.2.1.-). Catalysed by meromycolic acid (3R)-3-hydroxyacyl-[acyl-carrier protein] dehydratase HadA: UDA_0635; meromycolic acid (3R)-3-hydroxyacyl-[acyl-carrier protein] dehydratase HadB: UDA_0636.
- Links Very-long-chain (3R)-3-hydroxyacyl-[acyl-carrier protein] and Very-long-chain 3-oxoacyl-[acyl-carrier protein]. Very-long-chain (3R)-3-hydroxyacyl-[acyl-carrier protein] + NADP+ <=> Very-long-chain 3-oxoacyl-[acyl-carrier protein] + NADPH + H+ (R13263, EC 1.1.1.-). Catalysed by meromycolic acid 3-oxoacyl-[acyl-carrier protein] reductase: fabG1.
- Links Very-long-chain (3R)-3-hydroxyacyl-[acyl-carrier protein] and Very-long-chain trans-2-enoyl-[acyl-carrier protein]. Very-long-chain (3R)-3-hydroxyacyl-[acyl-carrier protein] <=> Very-long-chain trans-2-enoyl-[acyl-carrier protein] + H2O (R13264, EC 4.2.1.-). Catalysed by meromycolic acid (3R)-3-hydroxyacyl-[acyl-carrier protein] dehydratase HadA: UDA_0635; meromycolic acid (3R)-3-hydroxyacyl-[acyl-carrier protein] dehydratase HadB: UDA_0636.
- Links Very-long-chain acyl-[acyl-carrier protein] and Very-long-chain trans-2-enoyl-[acyl-carrier protein]. Very-long-chain acyl-[acyl-carrier protein] + NAD+ <=> Very-long-chain trans-2-enoyl-[acyl-carrier protein] + NADH + H+ (R13265, EC 1.3.1.118). Catalysed by meromycolic acid enoyl-[acyl-carrier protein] reductase: inhA.
- Meromycolic acid <=> Meromycoloyl-[acp Pks13]. ATP + Meromycolic acid + Acyl-carrier protein <=> AMP + Diphosphate + Meromycoloyl-[acp Pks13] (R13274, EC 6.2.1.-). Catalysed by fatty acyl-AMP ligase FadD32: fadD32 (UDA_3801c).
- Trehalose mycolic-beta-ketoester <=> Trehalose monomycolate. Trehalose monomycolate + NADP+ <=> Trehalose mycolic-beta-ketoester + NADPH + H+ (R13276). Catalysed by mycolic acid reductase: UDA_2509.
- Trehalose monomycolate <=> Trehalose dimycolate + alpha,alpha-Trehalose. 2 Trehalose monomycolate <=> alpha,alpha-Trehalose + Trehalose dimycolate (R13277, EC 2.3.1.122). Catalysed by diacylglycerol O-acyltransferase / trehalose O-mycolyltransferase / mycolyltransferase Ag85: fbpC, fbpB, fbpA.
- Trehalose dimycolate <=> Mycolic acid. Trehalose dimycolate + H2O <=> Mycolic acid + Trehalose monomycolate (R13279). Catalysed by trehalose dimycolate hydrolase: cut3 (UDA_3451).
- UDP-glucose <=> D-Glucose 1-phosphate. UTP + D-Glucose 1-phosphate <=> Diphosphate + UDP-glucose (R00289, EC 2.7.7.9). Catalysed by UTP--glucose-1-phosphate uridylyltransferase: galU (UDA_0993).
- UDP-glucose <=> Amylose. UDP-glucose + Amylose <=> UDP + Amylose (R00292, EC 2.4.1.11). Catalysed by glycogen synthase: UDA_3032.
- Sucrose <=> D-Fructose. Sucrose + H2O <=> D-Fructose + D-Glucose (R00801, EC 3.2.1.20). Catalysed by alpha-glucosidase: aglA (UDA_2471).
- UDP-glucose <=> alpha,alpha'-Trehalose 6-phosphate. UDP-glucose + alpha-D-Glucose 6-phosphate <=> UDP + alpha,alpha'-Trehalose 6-phosphate (R02737, EC 2.4.1.15). Catalysed by trehalose 6-phosphate synthase: otsA (UDA_3490).
- alpha,alpha'-Trehalose 6-phosphate <=> alpha,alpha-Trehalose. alpha,alpha'-Trehalose 6-phosphate + H2O <=> alpha,alpha-Trehalose + Orthophosphate (R02778, EC 3.1.3.12). Catalysed by trehalose 6-phosphate phosphatase: otsB2 (UDA_3372).
- (S)-3-Methyl-2-oxopentanoic acid + Enzyme N6-(lipoyl)lysine <=> [Dihydrolipoyllysine-residue (2-methylpropanoyl)transferase] S-(2-methylbutanoyl)dihydrolipoyllysine + CO2 (R04225, EC 1.2.4.4). Catalysed by 2-oxoisovalerate dehydrogenase E1 component subunit alpha: pdhA (UDA_2497c); 2-oxoisovalerate dehydrogenase E1 component subunit beta: pdhB (UDA_2496c).
- Prephytoene diphosphate <=> all-trans-Phytoene + Diphosphate (R07270, EC 2.5.1.32). Catalysed by 15-cis-phytoene synthase: phyA.
- Enzyme N6-(dihydrolipoyl)lysine + NAD+ <=> Enzyme N6-(lipoyl)lysine + NADH + H+ (R07618, EC 1.8.1.4). Catalysed by dihydrolipoyl dehydrogenase: lpd.
- Long-chain acyl-[acyl-carrier protein] + NAD+ <=> Long-chain trans-2-enoyl-[acyl-carrier protein] + NADH + H+ (R13261, EC 1.3.1.118). Catalysed by meromycolic acid enoyl-[acyl-carrier protein] reductase: inhA.

Other genes on the map:
- ppdK (UDA_1127c): ppdK [K01006; EC 2.7.9.1]
- fabH (UDA_0533c): fabH [K11608; EC 2.3.1.301]
- pks13 (UDA_3800c): pks13 [K12437]

Modules complete in this genome:
- Valine/isoleucine biosynthesis, pyruvate => valine / 2-oxobutanoate => isoleucine (M00019)
- Cysteine biosynthesis, serine => cysteine (M00021)
- C10-C20 isoprenoid biosynthesis, bacteria (M00364)
- C10-C20 isoprenoid biosynthesis, archaea (M00365)
- Histidine biosynthesis, PRPP => histidine (M00026)
- Glyoxylate cycle (M00012)
- Pantothenate biosynthesis, valine/L-aspartate => pantothenate (M00119)
- Threonine biosynthesis, aspartate => homoserine => threonine (M00018)
- C5 isoprenoid biosynthesis, non-mevalonate pathway (M00096)
- Leucine biosynthesis, 2-oxoisovalerate => 2-oxoisocaproate (M00432)
- Siroheme biosynthesis, glutamyl-tRNA => siroheme (M00846)
- dTDP-L-Rha biosynthesis, Glc-1P => dTDP-L-Rha (M00793)
- Ergothioneine biosynthesis, bacteria, histidine => ergothioneine (M01062)
- Ornithine-ammonia cycle (M00978)

Related pathways:
- Glycolysis / Gluconeogenesis; Citrate cycle (TCA cycle); Pentose phosphate pathway; Ascorbate and aldarate metabolism; Ubiquinone and other terpenoid-quinone biosynthesis; Arginine biosynthesis; Purine metabolism; Alanine, aspartate and glutamate metabolism; Glycine, serine and threonine metabolism; Monobactam biosynthesis; Cysteine and methionine metabolism; Valine, leucine and isoleucine degradation; Valine, leucine and isoleucine biosynthesis; Lysine biosynthesis; Penicillin and cephalosporin biosynthesis; Carbapenem biosynthesis; Histidine metabolism; Tryptophan metabolism; Phenylalanine, tyrosine and tryptophan biosynthesis; Novobiocin biosynthesis; Cyanoamino acid metabolism; Starch and sucrose metabolism; Streptomycin biosynthesis; Polyketide sugar unit biosynthesis; Acarbose and validamycin biosynthesis; Glycerophospholipid metabolism; alpha-Linolenic acid metabolism; Glyoxylate and dicarboxylate metabolism; Butanoate metabolism; Riboflavin metabolism; Pantothenate and CoA biosynthesis; Porphyrin metabolism; Terpenoid backbone biosynthesis; Carotenoid biosynthesis; Biosynthesis of various plant secondary metabolites; Biosynthesis of siderophore group nonribosomal peptides
